A KEGG organism pathway
Organism: Yersinia pestis Nepal516 (biovar Antiqua) (Prokaryotes > Bacteria > Enterobacteria > Yersinia)
Derived from the reference map by orthology, which does not show that the pathway is active here.

## Reactions
- Digalactosylceramide => Galactosylceramide. Digalactosylceramide + H2O <=> Galactosylceramide + D-Galactose (R04019, EC 3.2.1.22). Catalysed by alpha-galactosidase: YPN_2398.
- Sulfatide => Galactosylceramide. Sulfatide + H2O <=> Galactosylceramide + Sulfate (R04856, EC 3.1.6.1). Catalysed by arylsulfatase: YPN_3044.
- Lactosylceramide => Glucosylceramide. Lactosylceramide + H2O <=> Glucosylceramide + D-Galactose (R03355, EC 3.2.1.23). Catalysed by beta-galactosidase: YPN_1975.
- Gangliotriaosylceramide-II3 sulfate => Lactosylceramide sulfate. Gangliotriaosylceramide-II3 sulfate + H2O <=> Lactosylceramide sulfate + N-Acetyl-D-galactosamine (R12963, EC 3.2.1.52). Catalysed by hexosaminidase: YPN_1119.
- Globoside => alpha-D-Galactosyl-(1->4)-beta-D-galactosyl-(1->4)-beta-D-glucosyl-(1<->1)-ceramide. alpha-D-Galactosyl-(1->4)-beta-D-galactosyl-(1->4)-beta-D-glucosyl-(1<->1)-ceramide + N-Acetyl-D-galactosamine <=> Globoside + H2O (R04184, EC 3.2.1.52). Catalysed by hexosaminidase: YPN_1119.
- alpha-D-Galactosyl-(1->4)-beta-D-galactosyl-(1->4)-beta-D-glucosyl-(1<->1)-ceramide => Lactosylceramide. alpha-D-Galactosyl-(1->4)-beta-D-galactosyl-(1->4)-beta-D-glucosyl-(1<->1)-ceramide + H2O <=> D-Galactose + Lactosylceramide (R03618, EC 3.2.1.22). Catalysed by alpha-galactosidase: YPN_2398.
- N-Acetyl-D-galactosaminyl-(N-acetylneuraminyl)-D-galactosyl-D-glucosylceramide => GM3. N-Acetyl-D-galactosaminyl-(N-acetylneuraminyl)-D-galactosyl-D-glucosylceramide + H2O <=> GM3 + N-Acetyl-D-galactosamine (R04586, EC 3.2.1.52). Catalysed by hexosaminidase: YPN_1119.
- GA2 => Lactosylceramide. GA2 + H2O <=> Lactosylceramide + N-Acetyl-D-galactosamine (R03492, EC 3.2.1.52). Catalysed by hexosaminidase: YPN_1119.

The pathway described above: Sphingolipid metabolism - Yersinia pestis Nepal516 (biovar Antiqua)
KEGG pathway ypn00600
Class: Metabolism > Lipid metabolism
